One subsystem of iPAE1146_Transport (jmueller95/SystemsBiology2019), a genome-scale metabolic model of Pseudomonas aeruginosa PAO1: 238 reactions and 297 genes (part 1 of 2).

- H2O [cytoplasm] + ATP [cytoplasm] + gamma-butyrobetaine [extracellular] → H+ [cytoplasm] + Phosphate [cytoplasm] + ADP [cytoplasm] + gamma-butyrobetaine [cytoplasm]. gamma-butyrobetaine transport in via ABC system, encoded by ((PA3891 or PA5376) and (PA3890 or PA5377) and (PA5378 or PA3889)) or ((PA3891 or PA5376) and (PA3890 or PA5377) and (PA5378 or PA3889) and PA3888).
- H2O [cytoplasm] + ATP [cytoplasm] + Choline [extracellular] → H+ [cytoplasm] + Phosphate [cytoplasm] + ADP [cytoplasm] + Choline [cytoplasm]. choline transport via ABC system, encoded by ((PA3891 or PA5376) and (PA3890 or PA5377) and (PA5378 or PA3889)) or (PA3891 and PA3890 and PA3889 and PA3888).
- H+ [extracellular] + Choline [extracellular] ⇌ H+ [cytoplasm] + Choline [cytoplasm]. choline transport in via proton symport, encoded by PA5291 or betT1 [PA5375] or PA3933.
- H2O [cytoplasm] + ATP [cytoplasm] + Carnitine [extracellular] → H+ [cytoplasm] + Phosphate [cytoplasm] + ADP [cytoplasm] + Carnitine [cytoplasm]. L-carnitine transport via ABC system, encoded by ((PA3891 or PA5376) and (PA3890 or PA5377) and (PA5378 or PA3889)) or (PA3891 and PA3890 and PA3889 and PA3888).
- H+ [extracellular] + Carnitine [extracellular] ⇌ H+ [cytoplasm] + Carnitine [cytoplasm]. Carnitine transporter, encoded by PA5291.
- H2O [cytoplasm] + ATP [cytoplasm] + Stachydrine [extracellular] → H+ [cytoplasm] + Phosphate [cytoplasm] + ADP [cytoplasm] + Stachydrine [cytoplasm]. proline betaine transport in via ABC system, encoded by ((PA3891 or PA5376) and (PA3890 or PA5377) and (PA5378 or PA3889)) or (PA3891 and PA3890 and PA3889 and PA3888).
- H2O [cytoplasm] + ATP [cytoplasm] + Spermidine [extracellular] → H+ [cytoplasm] + Phosphate [cytoplasm] + ADP [cytoplasm] + Spermidine [cytoplasm]. spermidine transport via ABC system (EC 3.6.3.31), encoded by (PA0206 and PA0205 and PA0204 and PA0203) or (PA3254 and PA3252 and PA3253 and PA3250) or (PA0326 and PA0325 and PA0324 and PA0323) or (PA0603 and PA0605 and PA0606 and PA0604 and PA0602) or (potA [PA3607] and potB [PA3608] and potC [PA3609] and potD [PA3610]).
- H2O [cytoplasm] + ATP [cytoplasm] + Molybdate [extracellular] → H+ [cytoplasm] + Phosphate [cytoplasm] + ADP [cytoplasm] + Molybdate [cytoplasm]. molybdate transport via ABC system (EC 3.6.3.29, 3.A.1.8.-), encoded by (cysW [PA0281] and cysA [PA0280] and cysT [PA0282]) or (modB [PA1862] and modC [PA1861] and modA [PA1863]).
- H2O [cytoplasm] + ATP [cytoplasm] + Putrescine [extracellular] → H+ [cytoplasm] + Phosphate [cytoplasm] + ADP [cytoplasm] + Putrescine [cytoplasm]. putrescine transport via ABC system (EC 3.6.3.31), encoded by (PA0326 and PA0325 and PA0324 and PA0323) or (PA3254 and PA3252 and PA3253 and PA3250) or (PA0206 and PA0205 and PA0204 and PA0203) or (potA [PA3607] and potB [PA3608] and potC [PA3609] and potD [PA3610]) or (PA0603 and PA0605 and PA0606 and PA0604 and PA0602) or (spuD [PA0300] and spuE [PA0301] and spuF [PA0302] and spuG [PA0303] and spuH [PA0304]).
- Ornithine [cytoplasm] + Putrescine [extracellular] ⇌ Putrescine [cytoplasm] + Ornithine [extracellular]. putrescine/ornithine antiporter, encoded by PA1819.
- H2O [cytoplasm] + ATP [cytoplasm] + Ornithine [extracellular] → H+ [cytoplasm] + Phosphate [cytoplasm] + ADP [cytoplasm] + Ornithine [cytoplasm]. ornithine transport via ABC system (EC 3.6.3.21), encoded by (hisJ [PA2923] and hisQ [PA2924] and hisM [PA2925] and hisP [PA2926]) or (PA5153 and PA5154 and PA5155 and PA5152) or (aotJ [PA0888] and aotM [PA0890] and aotP [PA0892] and aotQ [PA0889]).
- Ornithine [cytoplasm] + L-Arginine [extracellular] ⇌ L-Arginine [cytoplasm] + Ornithine [extracellular]. arginine/ornithine antiporter, encoded by arcD [PA5170].
- L-Arginine [extracellular] + Agmatine [cytoplasm] ⇌ L-Arginine [cytoplasm] + Agmatine [extracellular]. Arginine:Agmatine antiporter, encoded by PA1819.
- 3 H+ [extracellular] + Fumarate [extracellular] ⇌ 3 H+ [cytoplasm] + Fumarate [cytoplasm]. fumarate transport in via proton symport (3 h+), encoded by (PA0886 and PA0884 and PA0885) or (PA5169 and PA5167 and PA5168).
- Fumarate [extracellular] + Na+ [extracellular] ⇌ Fumarate [cytoplasm] + Na+ [cytoplasm]. Sodium-fumarate symporter (dctA and dctPQM), encoded by (PA0884 and PA0885 and PA0886) or (PA5169 and PA5168 and PA5167).
- H+ [extracellular] + Fumarate [extracellular] ⇌ H+ [cytoplasm] + Fumarate [cytoplasm]. fumarate transport in/out via proton symport (EC 2.A.56.-.-), encoded by dctA [PA1183] or PA0119.
- H+ [extracellular] + D-Malate [extracellular] ⇌ H+ [cytoplasm] + D-Malate [cytoplasm]. D-malate transport in via proton symport, encoded by (PA0886 and PA0884 and PA0885) or PA0119 or (PA5169 and PA5167 and PA5168) or dctA [PA1183].
- H2O [cytoplasm] + ATP [cytoplasm] + L-Arginine [extracellular] → H+ [cytoplasm] + Phosphate [cytoplasm] + ADP [cytoplasm] + L-Arginine [cytoplasm]. L-arginine transport via ABC system (EC 3.6.3.21, 3.A.1.3.-), encoded by (aotJ [PA0888] and aotM [PA0890] and aotP [PA0892] and aotQ [PA0889]) or (hisJ [PA2923] and hisQ [PA2924] and hisM [PA2925] and hisP [PA2926]) or (PA5152 and PA5153 and PA5154 and PA5155).
- H2O [cytoplasm] + ATP [cytoplasm] + L-Leucine [extracellular] → H+ [cytoplasm] + Phosphate [cytoplasm] + ADP [cytoplasm] + L-Leucine [cytoplasm]. L-leucine transport via ABC system (EC 3.6.3.22), encoded by (braC [PA1074] and braD [PA1073] and braE [PA1072] and braF [PA1071] and braG [PA1070]) or (PA4909 and PA4910 and PA4912 and PA4913 and PA4911).
- L-Leucine [extracellular] + Na+ [extracellular] ⇌ L-Leucine [cytoplasm] + Na+ [cytoplasm]. L-leucine transport in via proton symport, encoded by braB [PA1590].
- H+ [extracellular] + L-Leucine [extracellular] ⇌ H+ [cytoplasm] + L-Leucine [cytoplasm]. L-leucine transport in/out via proton symport, encoded by braZ [PA1971].
- H2O [cytoplasm] + ATP [cytoplasm] + L-Valine [extracellular] → H+ [cytoplasm] + Phosphate [cytoplasm] + ADP [cytoplasm] + L-Valine [cytoplasm]. L-valine transport via ABC system (EC 3.6.3.22), encoded by (braC [PA1074] and braD [PA1073] and braE [PA1072] and braF [PA1071] and braG [PA1070]) or (PA4909 and PA4910 and PA4912 and PA4913 and PA4911).
- L-Valine [extracellular] + Na+ [extracellular] ⇌ L-Valine [cytoplasm] + Na+ [cytoplasm]. L-valine transport in via proton symport, encoded by braB [PA1590].
- H2O [cytoplasm] + ATP [cytoplasm] + L-Glutamine [extracellular] → H+ [cytoplasm] + Phosphate [cytoplasm] + ADP [cytoplasm] + L-Glutamine [cytoplasm]. L-glutamate transport via ABC system (EC 3.6.3.21, 7.4.2.1), encoded by (PA1339 and PA1340 and PA1341 and PA1342) or (PA4192 and PA4193 and PA4194 and PA4195) or (PA5074 and PA5075 and PA5076).
- H+ [extracellular] + HYXN [extracellular] ⇌ H+ [cytoplasm] + HYXN [cytoplasm]. Hypoxanthine ion-coupled transport, encoded by (PA1507) or (PA0352) or (uraA [PA4647]) or (PA4719) or (PA1519).
- H2O [cytoplasm] + ATP [cytoplasm] + butanesulfonate [extracellular] → H+ [cytoplasm] + Phosphate [cytoplasm] + ADP [cytoplasm] + butanesulfonate [cytoplasm]. butanesulfonate transport via ABC system, encoded by (PA2296 and PA2295 and PA2294) or (PA2309 and PA2308 and PA2307) or (PA3447 and PA3448 and PA3449).
- H2O [cytoplasm] + ATP [cytoplasm] + L-Histidine [extracellular] → H+ [cytoplasm] + Phosphate [cytoplasm] + ADP [cytoplasm] + L-Histidine [cytoplasm]. L-histidine transport via ABC system (EC 3.6.3.21), encoded by (hisJ [PA2923] and hisM [PA2925] and PA2026 and hisQ [PA2924]) or (PA5153 and PA5154 and PA5155 and PA5152).
- H+ [extracellular] + L-Histidine [extracellular] ⇌ H+ [cytoplasm] + L-Histidine [cytoplasm]. HISt2, encoded by PA5097.
- CoA [cytoplasm] + ATP [cytoplasm] + Myristic acid [extracellular] → Myristoyl-CoA [cytoplasm] + PPi [cytoplasm] + AMP [cytoplasm]. fatty-acid--CoA ligase (n-C14:0) transport, encoded by (fadD1 [PA3299] and PA1288) or (fadD1 [PA3299] and PA4589) or (fadD2 [PA3300] and PA4589) or (fadD2 [PA3300] and PA1288).
- CoA [cytoplasm] + ATP [cytoplasm] + Palmitate [extracellular] → Palmitoyl-CoA [cytoplasm] + PPi [cytoplasm] + AMP [cytoplasm]. fatty-acid--CoA ligase (hexadecanoate) transport, encoded by (fadD1 [PA3299] and PA1288) or (fadD2 [PA3300] and PA1288) or (fadD1 [PA3299] and PA4589) or (fadD2 [PA3300] and PA4589).
- H2O [cytoplasm] + ATP [cytoplasm] + Phosphonate [extracellular] → H+ [cytoplasm] + Phosphate [cytoplasm] + ADP [cytoplasm] + Phosphonate [cytoplasm]. phosphonate transport via ABC system (EC 3.6.3.28, 7.3.2.2), encoded by (PA3314 and PA3313 and PA3315 and PA3316) or (PA3376 and PA3375) or (phnC [PA3384] and PA3383 and phnE [PA3382]).
- H2O [cytoplasm] + ATP [cytoplasm] + Pb [cytoplasm] → H+ [cytoplasm] + Phosphate [cytoplasm] + ADP [cytoplasm] + Pb [extracellular]. Lead (Pb+2) ABC transporter, encoded by (PA3690) or (PA3920).
- H2O [cytoplasm] + ATP [cytoplasm] + Hg2+ [cytoplasm] → H+ [cytoplasm] + Phosphate [cytoplasm] + ADP [cytoplasm] + Hg2+ [extracellular]. Mercury (Hg+2) ABC transporter, encoded by (PA3690) or (PA3920).
- K+ [extracellular] ⇌ K+ [cytoplasm]. Potassium uptake (EC 1.A.1.-.-), encoded by (PA4925) or (PA5121) or (PA1408) or (PA3739) or (PA5021).
- H2O [cytoplasm] + ATP [cytoplasm] + L-Proline [extracellular] → H+ [cytoplasm] + Phosphate [cytoplasm] + ADP [cytoplasm] + L-Proline [cytoplasm]. L-proline transport via ABC system (EC 3.6.3.22), encoded by (PA5094 and PA5095 and PA5096 and PA5097) or (PA3891 and PA3890 and PA3889).
- L-Proline [extracellular] + Na+ [extracellular] ⇌ L-Proline [cytoplasm] + Na+ [cytoplasm]. sodium-proline symport, encoded by putP [PA0783].
- H2O [cytoplasm] + ATP [cytoplasm] + BET [extracellular] → H+ [cytoplasm] + Phosphate [cytoplasm] + ADP [cytoplasm] + BET [cytoplasm]. glycine betaine transport via ABC system (EC 3.A.1.12.-), encoded by (PA5096 and PA5095 and PA5094) or (PA3891 and PA3890 and PA3889 and PA3888) or (PA5376 and PA5377 and PA5378).
- H+ [extracellular] + Orotate [extracellular] ⇌ H+ [cytoplasm] + Orotate [cytoplasm]. orotate efflux via proton symport, encoded by (PA5169 and PA5167 and PA5168) or (PA0886 and PA0884 and PA0885) or dctA [PA1183] or PA0119.
- H2O [cytoplasm] + ATP [cytoplasm] + Fe2+ [extracellular] → H+ [cytoplasm] + Phosphate [cytoplasm] + ADP [cytoplasm] + Fe2+ [cytoplasm]. iron (II) transport via ABC system, encoded by (PA5217 and PA3538 and PA5216) or (hitA [PA4687] and hitB [PA4688]).
- Fe2+ [extracellular] ⇌ Fe2+ [cytoplasm]. FeoB iron (II) transporter, encoded by PA4358.
- H+ [extracellular] + Sulfate [extracellular] → H+ [cytoplasm] + Sulfate [cytoplasm]. sulfate transport in via proton symport (EC 2.A.53.-.-), encoded by PA0103.
- H+ [extracellular] + GABA [extracellular] ⇌ H+ [cytoplasm] + GABA [cytoplasm]. Gamma-aminobutyrate permease, encoded by (gabP [PA0129]) or (PA0789) or (aroP1 [PA3000]) or (aroP2 [PA0866]).
- Na+ [extracellular] + Malonate [extracellular] ⇌ Malonate [cytoplasm] + Na+ [cytoplasm]. malonate transport, encoded by PA0215 and PA0216.
- H2O [cytoplasm] + ATP [cytoplasm] + H2S2O3 [extracellular] ⇌ H+ [cytoplasm] + Phosphate [cytoplasm] + ADP [cytoplasm] + H2S2O3 [cytoplasm]. Thiosulfate-ABC transport (EC 3.6.3.25, 7.3.2.d), encoded by cysT [PA0282] and cysW [PA0281] and cysA [PA0280].
- H2O [cytoplasm] + ATP [cytoplasm] + Sulfate [extracellular] → H+ [cytoplasm] + Phosphate [cytoplasm] + ADP [cytoplasm] + Sulfate [cytoplasm]. sulfate transport via ABC system (EC 3.6.3.25), encoded by sbp [PA0283] and cysT [PA0282] and cysW [PA0281] and cysA [PA0280].
- H2O [cytoplasm] + ATP [cytoplasm] + L-Cysteine [extracellular] → H+ [cytoplasm] + Phosphate [cytoplasm] + ADP [cytoplasm] + L-Cysteine [cytoplasm]. L-cysteine transport via ABC system (EC 3.6.3.21), encoded by (PA0313 and PA0314) or (PA2204 and PA2203 and PA2202).
- ATP [cytoplasm] + L-Cystine [extracellular] → Phosphate [cytoplasm] + ADP [cytoplasm] + L-Cystine [cytoplasm]. L-cystine transport via ABC system (EC 3.A.1.3.-), encoded by (PA0313 and PA0314) or (PA2204 and PA2203 and PA2202).
- H+ [extracellular] + Thiamin [extracellular] ⇌ H+ [cytoplasm] + Thiamin [cytoplasm]. Thiamine transport in via proton symport, encoded by codB [PA0438] or PA0443 or PA2073 or PA0476 or PA1419 or PA5099.
- H+ [extracellular] + XAN [extracellular] ⇌ H+ [cytoplasm] + XAN [cytoplasm]. xanthine transport in via proton symport (EC 2.A.40.-.-), encoded by codB [PA0438] or PA0476 or PA5099 or PA1519 or PA1419 or PA0166 or PA0352 or PA2938 or PA0443 or PA2073 or uraA [PA4647] or PA1507 or PA4719.
- H+ [extracellular] + Allantoin [extracellular] ⇌ H+ [cytoplasm] + Allantoin [cytoplasm]. allantoin transport in/out via proton symport, encoded by PA0443 or PA1419 or PA2073 or codB [PA0438] or PA0476 or PA5099.
- H+ [extracellular] + Phosphate [extracellular] ⇌ H+ [cytoplasm] + Phosphate [cytoplasm]. phosphate transport in/out via proton symporter (EC 2.A.20.-.-), encoded by PA0450 or PA5207 or PA4292.
- H+ [extracellular] + Cytosine [extracellular] ⇌ H+ [cytoplasm] + Cytosine [cytoplasm]. cytosine transport in via proton symport, encoded by PA0476 or PA1419 or codB [PA0438] or PA5099 or PA0443 or PA2073.
- H+ [extracellular] + Adenosine [extracellular] ⇌ H+ [cytoplasm] + Adenosine [cytoplasm]. ADNt2r, encoded by (PA0476) or (PA0443) or (PA5099) or (PA1419).
- H+ [extracellular] + Cytidine [extracellular] ⇌ H+ [cytoplasm] + Cytidine [cytoplasm]. Cytidine ion-coupled transport, encoded by (PA0476) or (PA0443) or (PA5099) or (PA1419).
- H+ [extracellular] + Deoxyadenosine [extracellular] ⇌ H+ [cytoplasm] + Deoxyadenosine [cytoplasm]. DADNt2, encoded by (PA0476) or (PA0443) or (PA5099) or (PA1419).
- H+ [extracellular] + Deoxycytidine [extracellular] ⇌ H+ [cytoplasm] + Deoxycytidine [cytoplasm]. Deoxycytidine ion-coupled transport, encoded by (PA0476) or (PA0443) or (PA5099) or (PA1419).
- H+ [extracellular] + Inosine [extracellular] ⇌ H+ [cytoplasm] + Inosine [cytoplasm]. INSt2r, encoded by (PA0476) or (PA0443) or (PA5099) or (PA1419).
- H+ [extracellular] + Thymidine [extracellular] ⇌ H+ [cytoplasm] + Thymidine [cytoplasm]. Thymidine ion-coupled transport, encoded by (PA0476) or (PA0443) or (PA5099) or (PA1419).
- H+ [extracellular] + Uridine [extracellular] ⇌ H+ [cytoplasm] + Uridine [cytoplasm]. Uridine ion-coupled transport, encoded by (PA0476) or (PA0443) or (PA5099) or (PA1419).
- H+ [extracellular] + Deoxyguanosine [extracellular] → H+ [cytoplasm] + Deoxyguanosine [cytoplasm]. deoxyguanosine transport in via proton symport, encoded by (PA0476) or (PA1419) or (PA5099).
- H+ [extracellular] + Deoxyinosine [extracellular] → H+ [cytoplasm] + Deoxyinosine [cytoplasm]. deoxyinosine transport in via proton symport, encoded by (PA0476) or (PA1419) or (PA5099).
- H+ [extracellular] + Deoxyuridine [extracellular] → H+ [cytoplasm] + Deoxyuridine [cytoplasm]. deoxyuridine transport in via proton symport, encoded by (PA0476) or (PA1419) or (PA5099).
- H+ [extracellular] + L-Tryptophan [extracellular] ⇌ H+ [cytoplasm] + L-Tryptophan [cytoplasm]. L-tryptophan transport in via proton symport (EC 2.A.3.1.-), encoded by aroP2 [PA0866] or aroP1 [PA3000] or mtr [PA5434].
- 2 H+ [extracellular] + Itaconate [extracellular] ⇌ 2 H+ [cytoplasm] + Itaconate [cytoplasm]. Itaconate transporter, encoded by PA0884 and PA0885 and PA0886.
- Na+ [extracellular] + Citraconate [extracellular] ⇌ Na+ [cytoplasm] + Citraconate [cytoplasm]. Sodium-citraconate symporter (dctA and dctPQM), encoded by (PA0884 and PA0885 and PA0886) or (PA5169 and PA5168 and PA5167).
- Na+ [extracellular] + L-Malate [extracellular] ⇌ L-Malate [cytoplasm] + Na+ [cytoplasm]. Sodium-malate symporter (dctA and dctPQM), encoded by (PA0884 and PA0885 and PA0886) or (PA5169 and PA5168 and PA5167).
- H+ [extracellular] + L-Malate [extracellular] ⇌ H+ [cytoplasm] + L-Malate [cytoplasm]. L-malate transport in via proton symport (EC 2.A.56.-.-), encoded by (gltP [PA5479]) or (PA0119) or (dctA [PA1183]).
- Na+ [extracellular] + Succinate [extracellular] ⇌ Succinate [cytoplasm] + Na+ [cytoplasm]. Sodium-succinate symporter (dctA and dctPQM), encoded by (PA0884 and PA0885 and PA0886) or (PA5169 and PA5168 and PA5167).
- 2 H+ [extracellular] + Succinate [extracellular] ⇌ 2 H+ [cytoplasm] + Succinate [cytoplasm]. Succinate efflux via proton symport, encoded by dctA [PA1183] or PA0119.
- H+ [extracellular] + Succinate [extracellular] ⇌ H+ [cytoplasm] + Succinate [cytoplasm]. succinate transporter in/out via proton symport (EC 2.A.56.-.-), encoded by (gltP [PA5479]) or (PA0119) or (dctA [PA1183]).
- H2O [cytoplasm] + ATP [cytoplasm] + L-Isoleucine [extracellular] → H+ [cytoplasm] + Phosphate [cytoplasm] + ADP [cytoplasm] + L-Isoleucine [cytoplasm]. L-isoleucine transport via ABC system (EC 3.6.3.22), encoded by (braG [PA1070] and braF [PA1071] and braE [PA1072] and braD [PA1073]) or (PA4910 and PA4912 and PA4911 and PA4909).
- Na+ [extracellular] + L-Isoleucine [extracellular] ⇌ L-Isoleucine [cytoplasm] + Na+ [cytoplasm]. L-isoleucine transport in via proton symport, encoded by braB [PA1590].
- H+ [extracellular] + L-Isoleucine [extracellular] ⇌ H+ [cytoplasm] + L-Isoleucine [cytoplasm]. L-isoleucine transport in via proton symport, encoded by braZ [PA1971].
- H2O [cytoplasm] + ATP [cytoplasm] + GABA [extracellular] → H+ [cytoplasm] + GABA [cytoplasm] + Phosphate [cytoplasm] + ADP [cytoplasm]. 4-Aminobutyrate transport via ABC system, encoded by braC [PA1074] and braD [PA1073] and braE [PA1072] and braF [PA1071] and braG [PA1070].
- H2O [cytoplasm] + ATP [cytoplasm] + L-Alanine [extracellular] → H+ [cytoplasm] + Phosphate [cytoplasm] + ADP [cytoplasm] + L-Alanine [cytoplasm]. L-alanine transport via ABC system (EC 3.6.3.22), encoded by braC [PA1074] and braD [PA1073] and braE [PA1072] and braF [PA1071] and braG [PA1070].
- Na+ [extracellular] + L-Alanine [extracellular] ⇌ Na+ [cytoplasm] + L-Alanine [cytoplasm]. probable AGCS sodium/alanine/glycine symporter, encoded by PA3461 or PA2252 or PA2533.
- H2O [cytoplasm] + ATP [cytoplasm] + L-Threonine [extracellular] → H+ [cytoplasm] + Phosphate [cytoplasm] + ADP [cytoplasm] + L-Threonine [cytoplasm]. L-threonine transport via ABC system (EC 3.6.3.21), encoded by braC [PA1074] and braD [PA1073] and braE [PA1072] and braF [PA1071] and braG [PA1070].
- H+ [extracellular] + L-Threonine [extracellular] ⇌ H+ [cytoplasm] + L-Threonine [cytoplasm]. L-threonine symport, encoded by PA2041 and PA2042.
- H2O [cytoplasm] + ATP [cytoplasm] + L-Aspartate [extracellular] → H+ [cytoplasm] + L-Aspartate [cytoplasm] + Phosphate [cytoplasm] + ADP [cytoplasm]. L-aspartate transport via ABC system (EC 3.6.3.21), encoded by (PA1339 and PA1340 and PA1341 and PA1342) or (PA4192 and PA4193 and PA4194 and PA4195).
- H+ [extracellular] + L-Aspartate [extracellular] ⇌ H+ [cytoplasm] + L-Aspartate [cytoplasm]. L-aspartate transport in via proton symport, encoded by gltP [PA5479].
- H2O [cytoplasm] + ATP [cytoplasm] + L-Glutamate [extracellular] → H+ [cytoplasm] + Phosphate [cytoplasm] + ADP [cytoplasm] + L-Glutamate [cytoplasm]. L-Glutamate-ABC transport (EC 3.6.3.21), encoded by (PA1339 and PA1340 and PA1341) or (PA4192 and PA4193 and PA4194 and PA4195).
- Na+ [extracellular] + L-Glutamate [extracellular] ⇌ L-Glutamate [cytoplasm] + Na+ [cytoplasm]. Na+/glutamate symport, encoded by gltS [PA3176].
- H+ [extracellular] + L-Glutamate [extracellular] ⇌ H+ [cytoplasm] + L-Glutamate [cytoplasm]. L-glutamate transport in via proton symport, encoded by gltP [PA5479] or gltS [PA3176].
- H+ [extracellular] + Uracil [extracellular] ⇌ H+ [cytoplasm] + Uracil [cytoplasm]. uracil transport in/out via proton symport (EC 2.A.40.-.-), encoded by PA1507 or PA2938 or PA0443 or codB [PA0438] or PA0476 or PA1419 or PA2073 or PA5099 or PA1519 or uraA [PA4647] or PA0166 or PA0352 or PA4719.
- H2O [cytoplasm] + ATP [cytoplasm] + K+ [extracellular] → H+ [cytoplasm] + Phosphate [cytoplasm] + ADP [cytoplasm] + K+ [cytoplasm]. potassium transport via ABC system (EC 3.6.3.10, 3.6.3.12, 7.2.2.d), encoded by kdpA [PA1633] and kdpB [PA1634] and kdpC [PA1635].
- H2O [cytoplasm] + ATP [cytoplasm] + Peptide [extracellular] → H+ [cytoplasm] + Phosphate [cytoplasm] + ADP [cytoplasm] + Peptide [cytoplasm]. peptide transport in via ABC transport, encoded by PA1807 and PA1808 and PA1809 and PA1810.
- H2O [cytoplasm] + ATP [cytoplasm] + Thyminose [extracellular] → H+ [cytoplasm] + Phosphate [cytoplasm] + ADP [cytoplasm] + Thyminose [cytoplasm]. Deoxyribose transport via ABC system (EC 3.6.3.17), encoded by rbsC [PA1948] and rbsA [PA1947] and rbsB [PA1946].
- H2O [cytoplasm] + ATP [cytoplasm] + Xylose [extracellular] → H+ [cytoplasm] + Phosphate [cytoplasm] + ADP [cytoplasm] + Xylose [cytoplasm]. D-xylose transport via ABC system, encoded by rbsC [PA1948] and rbsA [PA1947] and rbsB [PA1946].
- H2O [cytoplasm] + ATP [cytoplasm] + L-Arabinose [extracellular] ⇌ H+ [cytoplasm] + Phosphate [cytoplasm] + ADP [cytoplasm] + L-Arabinose [cytoplasm]. L-Arabinose-ABC transport, encoded by rbsC [PA1948] and rbsA [PA1947] and rbsB [PA1946].
- H+ [extracellular] + D-Serine [extracellular] ⇌ H+ [cytoplasm] + D-Serine [cytoplasm]. D-serine transport in/out via proton symport (EC 2.A.3.1.-), encoded by PA2041 and PA2042.
- H+ [extracellular] + L-Serine [extracellular] ⇌ H+ [cytoplasm] + L-Serine [cytoplasm]. L-Serine transport via ABC system (EC 2.A.42.-.-), encoded by PA2041 and PA2042.
- H+ [extracellular] + L-Ascorbate [extracellular] ⇌ H+ [cytoplasm] + L-Ascorbate [cytoplasm]. ascorbate transport in via proton symport, encoded by PA2073 or PA0166 or PA2938 or PA0476 or PA5099 or PA0352 or codB [PA0438] or PA0443 or PA1419 or uraA [PA4647] or PA1507.
- H2O [cytoplasm] + ATP [cytoplasm] + Nitrate [extracellular] → H+ [cytoplasm] + Phosphate [cytoplasm] + ADP [cytoplasm] + Nitrate [cytoplasm]. nitrate transport via ABC system (EC 3.6.3.26, 7.3.2.e), encoded by (PA2328 and PA2327 and PA2329) or (PA3449 and PA3448 and PA3447) or (PA2296 and PA2295 and PA2294) or (PA0186 and PA0185 and PA0184).
- H+ [extracellular] + Nitrate [extracellular] ⇌ H+ [cytoplasm] + Nitrate [cytoplasm]. nitrate transport in via proton symport, encoded by nasA [PA1783] or narK2 [PA3876] or (narK2 [PA3876] and narK1 [PA3877]).
- H2O [cytoplasm] + ATP [cytoplasm] + D-Mannitol [extracellular] → H+ [cytoplasm] + Phosphate [cytoplasm] + ADP [cytoplasm] + D-Mannitol [cytoplasm]. D-mannitol transport via ABC system, encoded by PA2338 and PA2339 and PA2340 and PA2341.
- H2O [cytoplasm] + ATP [cytoplasm] + D-Mannose [extracellular] → H+ [cytoplasm] + Phosphate [cytoplasm] + ADP [cytoplasm] + D-Mannose [cytoplasm]. D-mannose transport via ABC system, encoded by PA2338 and PA2339 and PA2340 and PA2341.
- H2O [cytoplasm] + ATP [cytoplasm] + Amylotriose [extracellular] → H+ [cytoplasm] + Phosphate [cytoplasm] + ADP [cytoplasm] + Amylotriose [cytoplasm]. Maltotriose transport via ABC system (EC 3.6.3.18), encoded by PA2340 and PA2339 and PA2341.
- H2O [cytoplasm] + ATP [cytoplasm] + Sorbitol [extracellular] ⇌ H+ [cytoplasm] + Phosphate [cytoplasm] + ADP [cytoplasm] + Sorbitol [cytoplasm]. Sorbitol-ABC transport, encoded by (PA2341) and (PA2340) and (PA2339) and (PA2338).
- H2O [cytoplasm] + ATP [cytoplasm] + L-methionine R-oxide [extracellular] → H+ [cytoplasm] + Phosphate [cytoplasm] + ADP [cytoplasm] + L-methionine R-oxide [cytoplasm]. L-methionine R-oxide transport via ABC system, encoded by PA2351 and PA2350 and PA2349.
- H2O [cytoplasm] + ATP [cytoplasm] + L-Methionine S-oxide [extracellular] → H+ [cytoplasm] + Phosphate [cytoplasm] + ADP [cytoplasm] + L-Methionine S-oxide [cytoplasm]. L-methionine S-oxide transport via ABC system, encoded by PA2351 and PA2350 and PA2349.
- H2O [cytoplasm] + ATP [cytoplasm] + Mn2+ [extracellular] → H+ [cytoplasm] + Phosphate [cytoplasm] + ADP [cytoplasm] + Mn2+ [cytoplasm]. manganese transport via ABC system (EC 3.6.3.35, 3.A.1.15.-, 7.2.2.c), encoded by PA2407 and PA2409 and PA2408.
- H+ [extracellular] + 4-Hydroxybenzoate [extracellular] ⇌ H+ [cytoplasm] + 4-Hydroxybenzoate [cytoplasm]. 4-Hydroxybenzoate transport via proton symport, encoded by (PA2472) or (pcaK [PA0235]).
- H+ [extracellular] + Cd2+ [cytoplasm] ⇌ H+ [cytoplasm] + Cd2+ [extracellular]. cadmium transport out via antiport, encoded by czcA [PA2520] and czcB [PA2521] and czcC [PA2522].
- H+ [extracellular] + K+ [extracellular] + Cd2+ [cytoplasm] ⇌ H+ [cytoplasm] + K+ [cytoplasm] + Cd2+ [extracellular]. cadminum transport out via antiport, encoded by PA1297.
- H+ [extracellular] + Co2+ [cytoplasm] ⇌ H+ [cytoplasm] + Co2+ [extracellular]. cobalt transport out via antiport, encoded by czcA [PA2520] and czcB [PA2521] and czcC [PA2522].
- Co2+ [cytoplasm] ⇌ Co2+ [extracellular]. cobalt transport in/out via permease (no H+), encoded by mgtE [PA0913] or PA0397 or PA3983.
- H2O [cytoplasm] + ATP [cytoplasm] + Vitamin B12 [extracellular] ⇌ H+ [cytoplasm] + Phosphate [cytoplasm] + ADP [cytoplasm] + Vitamin B12 [cytoplasm]. Vitamin B12 ABC transport, encoded by PA2912 and PA2913 and PA2914.
- H2O [cytoplasm] + ATP [cytoplasm] + Maltohexaose [extracellular] → H+ [cytoplasm] + Phosphate [cytoplasm] + ADP [cytoplasm] + Maltohexaose [cytoplasm]. maltohexaose transport via ABC system, encoded by PA3187 and PA3189 and PA3188.
- H2O [cytoplasm] + ATP [cytoplasm] + Glycerol-3-phosphate [extracellular] ⇌ H+ [cytoplasm] + Glycerol-3-phosphate [cytoplasm] + Phosphate [cytoplasm] + ADP [cytoplasm]. sn-Glycerol ABC transport (EC 3.6.3.20, 7.6.2.j), encoded by PA3187 and PA3189 and PA3188.

Subsystem: Transport